iSSON_1240 (pascalaldo/bigg_models_data): Histidine Metabolism
Organism: an organism or community that the file does not name
10 reactions and 9 genes.

reaction | equation | compartment | EC | gene rule | PMID
PRPPS: phosphoribosylpyrophosphate synthetase | alpha-D-Ribose 5-phosphate + ATP <=> 5-Phospho-alpha-D-ribose 1-diphosphate + AMP + H+ | cytosol | 2.7.6.1 | SSON_1971 | -
ATPPRT: ATP phosphoribosyltransferase | 5-Phospho-alpha-D-ribose 1-diphosphate + ATP => 1-(5-Phosphoribosyl)-ATP + Diphosphate | cytosol | 2.4.2.17 | SSON_2090 | -
PRATPP: phosphoribosyl-ATP pyrophosphatase | 1-(5-Phosphoribosyl)-ATP + H2O => Diphosphate + 1-(5-Phosphoribosyl)-AMP + H+ | cytosol | 3.6.1.31 | SSON_2097 | -
PRAMPC: phosphoribosyl-AMP cyclohydrolase | H2O + 1-(5-Phosphoribosyl)-AMP => 1-(5-Phosphoribosyl)-5-[(5-phosphoribosylamino)methylideneamino]imidazole-4-carboxamide | cytosol | 3.5.4.19 | SSON_2097 | -
PRMICI: 1-(5-phosphoribosyl)-5-[(5-phosphoribosylamino)methylideneamino)imidazole-4-carboxamide isomerase | 1-(5-Phosphoribosyl)-5-[(5-phosphoribosylamino)methylideneamino]imidazole-4-carboxamide <=> 5-[(5-phospho-1-deoxyribulos-1-ylamino)methylideneamino]-1-(5-phosphoribosyl)imidazole-4-carboxamide | cytosol | 5.3.1.16 | SSON_2095 | -
IG3PS: Imidazole-glycerol-3-phosphate synthase | 5-[(5-phospho-1-deoxyribulos-1-ylamino)methylideneamino]-1-(5-phosphoribosyl)imidazole-4-carboxamide + L-Glutamine => D-erythro-1-(Imidazol-4-yl)glycerol 3-phosphate + H+ + L-Glutamate + 5-Amino-1-(5-Phospho-D-ribosyl)imidazole-4-carboxamide | cytosol | 2.4.2.-, 4.1.3.-, 4.3.2. | SSON_2094 and SSON_2096 | -
IGPDH: imidazoleglycerol-phosphate dehydratase | D-erythro-1-(Imidazol-4-yl)glycerol 3-phosphate => 3-(Imidazol-4-yl)-2-oxopropyl phosphate + H2O | cytosol | 4.2.1.19 | SSON_2093 | -
HSTPT: histidinol-phosphate transaminase | 3-(Imidazol-4-yl)-2-oxopropyl phosphate + L-Glutamate => L-Histidinol phosphate + 2-Oxoglutarate | cytosol | 2.6.1.9 | SSON_2092 | -
HISTP: histidinol-phosphatase | L-Histidinol phosphate + H2O => L-Histidinol + Phosphate | cytosol | 3.1.3.15 | SSON_2093 | -
HISTD: histidinol dehydrogenase | L-Histidinol + 2 NAD+ + H2O => 2 NADH + 3 H+ + L-Histidine | cytosol | 1.1.1.23 | SSON_2091 | -